One subsystem of CC (cumbof/muODE), a genome-scale metabolic model of an organism or community that the file does not name: 20 reactions and 11 genes.

- H2O + ATP -> Phosphate + H+ + ADP in the cytosol. ATP phosphohydrolase (protein-secreting) (EC 7.1.2.2), encoded by CP102277_1_2215 or CP102277_1_3063 or CP102277_1_373 or CP102277_1_1980 or CP102277_1_2808 or CP102277_1_89.
- ATP + 2'-Deoxy-5-hydroxymethylcytidine-5'-diphosphate <-> ADP + 2'-Deoxy-5-hydroxymethylcytidine-5'-triphosphate in the cytosol. ATP:2'-deoxy-5-hydroxymethylcytidine-5'-diphosphate phosphotransferase (EC 2.7.4.6), encoded by CP102277_1_511.
- ATP + UDP <-> ADP + UTP in the cytosol. ATP:UDP phosphotransferase (EC 2.7.4.6), encoded by CP102277_1_511.
- ATP + GDP <-> ADP + GTP in the cytosol. ATP:GDP phosphotransferase (EC 2.7.4.6), encoded by CP102277_1_511.
- ATP + NDP <-> ADP + NTP in the cytosol. ATP:nucleoside-diphosphate phosphotransferase (EC 2.7.4.6), encoded by CP102277_1_511.
- ATP + CDP <-> ADP + CTP in the cytosol. ATP:CDP phosphotransferase (EC 2.7.4.6), encoded by CP102277_1_511.
- ATP + IDP <-> ADP + ITP in the cytosol. ATP:IDP phosphotransferase (EC 2.7.4.6), encoded by CP102277_1_511.
- ATP + dADP <-> ADP + dATP in the cytosol. ATP:dADP phosphotransferase (EC 2.7.4.6), encoded by CP102277_1_511.
- H2O + dCDP -> Phosphate + 2 H+ + dCMP in the cytosol. dCDP nucleotidohydrolase (EC 3.6.1.9, 3.6.1.12, 3.6.1.65), encoded by CP102277_1_2390.
- H2O + H+ + dCMP -> NH3 + dUMP in the cytosol. dCMP aminohydrolase (EC 3.5.4.12), encoded by CP102277_1_33.
- 5-10-Methylenetetrahydrofolate + dUMP -> Dihydrofolate + dTMP in the cytosol. 5,10-Methylenetetrahydrofolate:dUMP C-methyltransferase (EC 2.1.1.45), encoded by CP102277_1_1040.
- 5-10-Methylenetetrahydrofolate + dUMP + FMNH2 <-> H+ + FMN + Tetrahydrofolate + dTMP in the cytosol. TMDSf (EC 2.1.1.45), encoded by CP102277_1_1040.
- H+ + ATP + dGMP <-> ADP + dGDP in the cytosol. ATP:(d)GMP phosphotransferase (EC 2.7.4.8), no gene assigned.
- ATP + dGDP <-> ADP + dGTP in the cytosol. ATP:dGDP phosphotransferase (EC 2.7.4.6), encoded by CP102277_1_511.
- ATP + dTDP <-> ADP + TTP in the cytosol. ATP:dTDP phosphotransferase (EC 2.7.4.6), encoded by CP102277_1_511.
- ATP + dCDP <-> ADP + dCTP in the cytosol. ATP:dCDP phosphotransferase (EC 2.7.4.6), encoded by CP102277_1_511.
- ATP + dUDP <-> ADP + dUTP in the cytosol. ATP:dUDP phosphotransferase (EC 2.7.4.6), encoded by CP102277_1_511.
- ATP + dIDP <-> ADP + dITP in the cytosol. ATP:dIDP phosphotransferase (EC 2.7.4.6), encoded by CP102277_1_511.
- ATP + Deoxynucleoside phosphate <-> ADP + Deoxynucleoside diphosphate in the cytosol. ATP:deoxynucleoside-phosphate phosphotransferase (EC 2.7.4.25, 2.7.4.14, 2.7.4.13), encoded by CP102277_1_1233.
- H2O + H+ + CMP -> NH3 + UMP in the cytosol. dCMP deaminase (CMP) (EC 3.5.4.12), encoded by CP102277_1_33.

Genes: CP102277_1_2215, CP102277_1_3063, CP102277_1_373, CP102277_1_1980, CP102277_1_2808, CP102277_1_89, CP102277_1_511, CP102277_1_33, CP102277_1_2390, CP102277_1_1040, CP102277_1_1233

Subsystem: pyrimidine deoxyribonucleotides biosynthesis from CTP